Pentose phosphate pathway in Gardnerella vaginalis
Subsystem of 2702.299 (emmamglass/Gardnerella-Interactions), a genome-scale metabolic model of Gardnerella vaginalis. It holds 16 reactions and 22 genes.
The model file names no subsystems; reactions are grouped by the subsystem or pathway that their identifiers have in BiGG, VMH, KEGG or MetaCyc, so a group may be only a fragment of its pathway.
The model names genes by KEGG entries, such as caer:CSV91_07250. These are probably homologs, not this organism's own genes.

1. ATP:(R)-glycerate 2-phosphotransferase, EC 2.7.1.-, 2.7.1.165, 2.7.1.31
   Glycerate + ATP <=> 2-Phospho-D-glycerate + ADP + H+  (cytosol)
   Genes: caer:CSV91_07250

2. 6-phosphoglucose dehydrogenase, EC 1.1.1.49
   NADP + beta-D-Glucose 6-phosphate <=> NADPH + H+ + 6-phospho-D-glucono-1-5-lactone  (cytosol)
   Genes: lrt:LRI_0284

3. 6-Phosphogluconolactonase, EC 3.1.1.31
   6-phospho-D-glucono-1-5-lactone + H2O <=> 6-Phospho-D-gluconate + H+  (cytosol)
   Genes: lali:LA20249_09315 or scc:Spico_0154 or lre:Lreu_0578

4. Gluconokinase, EC 2.7.1.12
   GLCN + ATP <=> ADP + H+ + 6-Phospho-D-gluconate  (cytosol)
   Genes: lor:AYI71_13590

5. Phosphogluconate Dehydrogenase (Decarboxylating), EC 1.1.1.351, 1.1.1.44
   NADP + 6-Phospho-D-gluconate <=> NADPH + CO2 + D-Ribulose5-phosphate  (cytosol)
   Genes: snu:SPNA45_01674 or lrf:LAR_1654 or lpd:AYR62_02140

6. 5-phosphoribose isomerase, EC 5.3.1.6
   ribose-5-phosphate <=> D-Ribulose5-phosphate  (cytosol)
   Genes: lru:HMPREF0538_21503

7. Erythrose-4-Phosphate Epimerase, EC 5.1.3.1
   D-Ribulose5-phosphate <=> D-Xylulose5-phosphate  (cytosol)
   Genes: cml:BN424_1535 or lor:AYI71_01355

8. D-Xylulose 5-Phosphate D-Glyceraldehyde-3-Phosphate-Lyase (Adding Phosphate; Acetyl-Phosphate-Forming), EC 4.1.2.22, 4.1.2.9
   Phosphate + D-Xylulose5-phosphate => H2O + Glyceraldehyde3-phosphate + Acetylphosphate  (cytosol)
   Genes: lru:HMPREF0538_20863

9. 2-Deoxy-D-Ribose-5-Phosphate Acetaldehyde-Lyase (D-Glyceraldehyde-3-Phosphate-Forming), EC 4.1.2.4
   deoxyribose-5-phosphate <=> Acetaldehyde + Glyceraldehyde3-phosphate  (cytosol)
   Genes: lrr:N134_00575

10. Transketolase, EC 2.2.1.1
   D-Xylulose5-phosphate + alpha-D-Ribose 5-phosphate <=> Sedoheptulose7-phosphate + Glyceraldehyde3-phosphate  (cytosol)
   Genes: apv:Apar_0129

11. D-Fructose 6-phosphate:D-glyceraldehyde-3-phosphate glycolaldehyde transferase, EC 2.2.1.1
   D-Xylulose5-phosphate + D-Erythrose4-phosphate <=> Glyceraldehyde3-phosphate + 6-O-phosphonato-beta-D-fructofuranose  (cytosol)
   Genes: apv:Apar_0129

12. Phosphoglucomutase, EC 5.4.2.2, 5.4.2.7
   Ribose 1-phosphate <=> alpha-D-Ribose 5-phosphate  (cytosol)
   Genes: lre:Lreu_0112 or lrt:LRI_1560 or scou:SCORR_v1c07590

13. 2-Deoxy-D-ribose 1-phosphate 1,5-phosphomutase, EC 5.4.2.7
   deoxyribose-1-phosphate <=> deoxyribose-5-phosphate  (cytosol)
   Genes: lre:Lreu_0112

14. Deoxyribokinase, EC 2.7.1.15
   ADP + H+ + deoxyribose-5-phosphate <=> Thyminose + ATP  (cytosol)
   Genes: lor:AYI71_01745 or mbj:KQ51_01759

15. Ribokinase, EC 2.7.1.15
   ATP + D-Ribose <=> ADP + H+ + ribose-5-phosphate  (cytosol)
   Genes: lor:AYI71_01745 or mbj:KQ51_01759

16. 5-phosphoribose pyrophosphorylase, EC 2.7.6.1
   ATP + ribose-5-phosphate <=> AMP + H+ + PRPP  (cytosol)
   Genes: lru:HMPREF0538_21400 or lor:AYI71_03415

Genes: lali:LA20249_09315, scc:Spico_0154, lre:Lreu_0578, lru:HMPREF0538_21503, caer:CSV91_07250, lrt:LRI_0284, lrr:N134_00575, lre:Lreu_0112, lrt:LRI_1560, scou:SCORR_v1c07590, lor:AYI71_13590, cml:BN424_1535, lor:AYI71_01355, lru:HMPREF0538_20863, apv:Apar_0129, snu:SPNA45_01674, lrf:LAR_1654, lpd:AYR62_02140, lor:AYI71_01745, mbj:KQ51_01759, lru:HMPREF0538_21400, lor:AYI71_03415